One subsystem of AGORA2 Staphylococcus aureus subsp aureus ED98, a genome-scale metabolic model of Staphylococcus aureus subsp aureus ED98, version 2.01: 5 reactions and 5 genes.

1. Hydroxymethylglutaryl CoA synthase, EC 2.3.3.10
   CoA + H+ + Hydroxymethylglutaryl-CoA <-> Acetoacetyl-CoA + Acetyl-CoA + H2O  (cytosol)
   Genes: SAAV_RS13495

2. Mevalonate Kinase (ATP) Cytosol
   ATP + (R)-mevalonate -> (R)-5-phosphonatomevalonate(3-) + ADP + H+  (cytosol)
   Genes: SAAV_RS02865

3. Phosphomevalonate Kinase, Cytosol
   (R)-5-phosphonatomevalonate(3-) + ATP -> (R)-5-Diphosphomevalonate + ADP  (cytosol)
   Genes: SAAV_RS02875

4. Diphosphomevalonate Decarboxylase, Cytosol
   (R)-5-Diphosphomevalonate + ATP -> ADP + CO2 + Isopentenyl diphosphate + phosphate  (cytosol)
   Genes: SAAV_RS02870

5. Isopentenyl-Diphosphate D-Isomerase, EC 5.3.3.2
   Isopentenyl diphosphate <-> Dimethylallyl diphosphate  (cytosol)
   Genes: SAAV_RS12395

Genes: SAAV_RS02870, SAAV_RS13495, SAAV_RS12395, SAAV_RS02865, SAAV_RS02875

Subsystem: Squalene and cholesterol synthesis